Model exported by TranSyT software (ecunha1996/transyt_paper): Transport (part 12 of 12)
Organism: an organism or community that the file does not name
2149 reactions and 68 genes.
The model file names no subsystems; reactions are grouped by the subsystem or pathway that their identifiers have in BiGG, VMH, KEGG or MetaCyc, so a group may be only a fragment of its pathway.

1975. TI3000647
   H2O [internal] + Adenosine 5'-triphosphate [internal] + (9Z,12Z)-(11S)-11-Hydroperoxyoctadeca-9,12-dienoate [internal] => (9Z,12Z)-(11S)-11-Hydroperoxyoctadeca-9,12-dienoate [external] + adenosine 5'-diphosphate [internal] + Phosphoric acid [internal]
   Genes: BBMN68_1797 or BBMN68_1460

1976. TO3001005
   Docosanoic acid [external] + H2O [internal] + Adenosine 5'-triphosphate [internal] => Docosanoic acid [internal] + adenosine 5'-diphosphate [internal] + Phosphoric acid [internal]
   Genes: BBMN68_1460

1977. TI3000646
   H2O [internal] + Docosanoic acid [internal] + Adenosine 5'-triphosphate [internal] => Docosanoic acid [external] + adenosine 5'-diphosphate [internal] + Phosphoric acid [internal]
   Genes: BBMN68_1797 or BBMN68_1460

1978. TO1105155
   Na [external] + beta-l-oleandropyranose [external] => Na [internal] + beta-l-oleandropyranose [internal]
   Genes: BBMN68_1664

1979. TR1005036
   D-Cycloserine [external] + H+ [external] <=> D-Cycloserine [internal] + H+ [internal]
   Genes: BBMN68_512 or BBMN68_1448 or BBMN68_1452

1980. TI3000919
   H2O [internal] + D-Cycloserine [internal] + Adenosine 5'-triphosphate [internal] => D-Cycloserine [external] + adenosine 5'-diphosphate [internal] + Phosphoric acid [internal]
   Genes: BBMN68_1797 or BBMN68_1473 or BBMN68_1460

1981. TO1005036
   D-Cycloserine [external] + H+ [external] => D-Cycloserine [internal] + H+ [internal]
   Genes: BBMN68_1448 or BBMN68_1452

1982. TO3001582
   H2O [internal] + D-Cycloserine [external] + Adenosine 5'-triphosphate [internal] => D-Cycloserine [internal] + adenosine 5'-diphosphate [internal] + Phosphoric acid [internal]
   Genes: BBMN68_1460

1983. TO1017425
   l-homophenylalanine [external] + H+ [external] => l-homophenylalanine [internal] + H+ [internal]
   Genes: BBMN68_512 or BBMN68_1448 or BBMN68_911 or BBMN68_1593

1984. TR1017425
   l-homophenylalanine [external] + H+ [external] <=> l-homophenylalanine [internal] + H+ [internal]
   Genes: BBMN68_512 or BBMN68_1448

1985. TI0017425
   l-homophenylalanine [internal] => l-homophenylalanine [external]
   Genes: BBMN68_1304

1986. TO3001040
   H2O [internal] + Adenosine 5'-triphosphate [internal] + 1-acyl-2-linoleoyl-sn-glycero-3-phosphocholine [external] => 1-acyl-2-linoleoyl-sn-glycero-3-phosphocholine [internal] + adenosine 5'-diphosphate [internal] + Phosphoric acid [internal]
   Genes: BBMN68_1460

1987. TI3000681
   H2O [internal] + 1-acyl-2-linoleoyl-sn-glycero-3-phosphocholine [internal] + Adenosine 5'-triphosphate [internal] => 1-acyl-2-linoleoyl-sn-glycero-3-phosphocholine [external] + adenosine 5'-diphosphate [internal] + Phosphoric acid [internal]
   Genes: BBMN68_1797 or BBMN68_1460

1988. TO3001043
   H2O [internal] + Adenosine 5'-triphosphate [internal] + 6-Hydroxyhexanoate [external] => 6-Hydroxyhexanoate [internal] + adenosine 5'-diphosphate [internal] + Phosphoric acid [internal]
   Genes: BBMN68_1460

1989. TI3000684
   H2O [internal] + Adenosine 5'-triphosphate [internal] + 6-Hydroxyhexanoate [internal] => 6-Hydroxyhexanoate [external] + adenosine 5'-diphosphate [internal] + Phosphoric acid [internal]
   Genes: BBMN68_1797 or BBMN68_1460

1990. TO3001042
   H2O [internal] + Adenosine 5'-triphosphate [internal] + Jamaicamide A [external] => Jamaicamide A [internal] + adenosine 5'-diphosphate [internal] + Phosphoric acid [internal]
   Genes: BBMN68_1460

1991. TI3000683
   H2O [internal] + Jamaicamide A [internal] + Adenosine 5'-triphosphate [internal] => Jamaicamide A [external] + adenosine 5'-diphosphate [internal] + Phosphoric acid [internal]
   Genes: BBMN68_1797 or BBMN68_1460

1992. TO1117172
   Na [external] + D-Threitol [external] => Na [internal] + D-Threitol [internal]
   Genes: BBMN68_1664

1993. TO3001045
   H2O [internal] + 9,10,18-Trihydroxystearate [external] + Adenosine 5'-triphosphate [internal] => adenosine 5'-diphosphate [internal] + Phosphoric acid [internal] + 9,10,18-Trihydroxystearate [internal]
   Genes: BBMN68_1460

1994. TI3000686
   H2O [internal] + Adenosine 5'-triphosphate [internal] + 9,10,18-Trihydroxystearate [internal] => 9,10,18-Trihydroxystearate [external] + adenosine 5'-diphosphate [internal] + Phosphoric acid [internal]
   Genes: BBMN68_1797 or BBMN68_1460

1995. TO3001031
   H2O [internal] + Adenosine 5'-triphosphate [internal] + heptanoic acid [external] => heptanoic acid [internal] + adenosine 5'-diphosphate [internal] + Phosphoric acid [internal]
   Genes: BBMN68_1460

1996. TI3000672
   H2O [internal] + heptanoic acid [internal] + Adenosine 5'-triphosphate [internal] => adenosine 5'-diphosphate [internal] + Phosphoric acid [internal] + heptanoic acid [external]
   Genes: BBMN68_1797 or BBMN68_1460

1997. TO3001030
   H2O [internal] + Adenosine 5'-triphosphate [internal] + 13-sophorosyloxydocosanoic acid [external] => 13-sophorosyloxydocosanoic acid [internal] + adenosine 5'-diphosphate [internal] + Phosphoric acid [internal]
   Genes: BBMN68_1460

1998. TI3000671
   H2O [internal] + Adenosine 5'-triphosphate [internal] + 13-sophorosyloxydocosanoic acid [internal] => adenosine 5'-diphosphate [internal] + 13-sophorosyloxydocosanoic acid [external] + Phosphoric acid [internal]
   Genes: BBMN68_1797 or BBMN68_1460

1999. TO3001037
   H2O [internal] + Adenosine 5'-triphosphate [internal] + 12-Methyltetradecanoic acid [external] => adenosine 5'-diphosphate [internal] + 12-Methyltetradecanoic acid [internal] + Phosphoric acid [internal]
   Genes: BBMN68_1460

2000. TI3000678
   H2O [internal] + Adenosine 5'-triphosphate [internal] + 12-Methyltetradecanoic acid [internal] => adenosine 5'-diphosphate [internal] + Phosphoric acid [internal] + 12-Methyltetradecanoic acid [external]
   Genes: BBMN68_1797 or BBMN68_1460

2001. TO3001034
   H2O [internal] + Adenosine 5'-triphosphate [internal] + neurosporaxanthin [external] => neurosporaxanthin [internal] + adenosine 5'-diphosphate [internal] + Phosphoric acid [internal]
   Genes: BBMN68_1460

2002. TI3000675
   H2O [internal] + neurosporaxanthin [internal] + Adenosine 5'-triphosphate [internal] => adenosine 5'-diphosphate [internal] + neurosporaxanthin [external] + Phosphoric acid [internal]
   Genes: BBMN68_1797 or BBMN68_1460

2003. TO3001039
   H2O [internal] + Adenosine 5'-triphosphate [internal] + phospholipid cyclopropane fatty acid [external] => phospholipid cyclopropane fatty acid [internal] + adenosine 5'-diphosphate [internal] + Phosphoric acid [internal]
   Genes: BBMN68_1460

2004. TI3000680
   H2O [internal] + Adenosine 5'-triphosphate [internal] + phospholipid cyclopropane fatty acid [internal] => adenosine 5'-diphosphate [internal] + Phosphoric acid [internal] + phospholipid cyclopropane fatty acid [external]
   Genes: BBMN68_1797 or BBMN68_1460

2005. TO3001022
   H2O [internal] + Adenosine 5'-triphosphate [internal] + (2E,6E,10R)-10,11-Epoxy-3,7,11-trimethyldodeca-2,6-dienoate [external] => (2E,6E,10R)-10,11-Epoxy-3,7,11-trimethyldodeca-2,6-dienoate [internal] + adenosine 5'-diphosphate [internal] + Phosphoric acid [internal]
   Genes: BBMN68_1460

2006. TI3000663
   H2O [internal] + (2E,6E,10R)-10,11-Epoxy-3,7,11-trimethyldodeca-2,6-dienoate [internal] + Adenosine 5'-triphosphate [internal] => adenosine 5'-diphosphate [internal] + Phosphoric acid [internal] + (2E,6E,10R)-10,11-Epoxy-3,7,11-trimethyldodeca-2,6-dienoate [external]
   Genes: BBMN68_1797 or BBMN68_1460

2007. TO3001026
   H2O [internal] + Adenosine 5'-triphosphate [internal] + 2-Hydroxy fatty acid [external] => adenosine 5'-diphosphate [internal] + Phosphoric acid [internal] + 2-Hydroxy fatty acid [internal]
   Genes: BBMN68_1460

2008. TI3000667
   H2O [internal] + Adenosine 5'-triphosphate [internal] + 2-Hydroxy fatty acid [internal] => adenosine 5'-diphosphate [internal] + Phosphoric acid [internal] + 2-Hydroxy fatty acid [external]
   Genes: BBMN68_1797 or BBMN68_1460

2009. TO3001025
   H2O [internal] + Adenosine 5'-triphosphate [internal] + (s)-3-hydroxybutanoate [external] => (s)-3-hydroxybutanoate [internal] + adenosine 5'-diphosphate [internal] + Phosphoric acid [internal]
   Genes: BBMN68_1460

2010. TI3000666
   H2O [internal] + (s)-3-hydroxybutanoate [internal] + Adenosine 5'-triphosphate [internal] => adenosine 5'-diphosphate [internal] + (s)-3-hydroxybutanoate [external] + Phosphoric acid [internal]
   Genes: BBMN68_1797 or BBMN68_1460

2011. TO3001024
   H2O [internal] + Adenosine 5'-triphosphate [internal] + Eicosanoic acid [external] => adenosine 5'-diphosphate [internal] + Phosphoric acid [internal] + Eicosanoic acid [internal]
   Genes: BBMN68_1460

2012. TI3000665
   H2O [internal] + Adenosine 5'-triphosphate [internal] + Eicosanoic acid [internal] => Eicosanoic acid [external] + adenosine 5'-diphosphate [internal] + Phosphoric acid [internal]
   Genes: BBMN68_1797 or BBMN68_1460

2013. TO3001023
   H2O [internal] + Jamaicamide C [external] + Adenosine 5'-triphosphate [internal] => Jamaicamide C [internal] + adenosine 5'-diphosphate [internal] + Phosphoric acid [internal]
   Genes: BBMN68_1460

2014. TI3000664
   H2O [internal] + Jamaicamide C [internal] + Adenosine 5'-triphosphate [internal] => Jamaicamide C [external] + adenosine 5'-diphosphate [internal] + Phosphoric acid [internal]
   Genes: BBMN68_1797 or BBMN68_1460

2015. TO3001029
   H2O [internal] + Adenosine 5'-triphosphate [internal] + nonanoate [external] => nonanoate [internal] + adenosine 5'-diphosphate [internal] + Phosphoric acid [internal]
   Genes: BBMN68_1460

2016. TI3000670
   H2O [internal] + Adenosine 5'-triphosphate [internal] + nonanoate [internal] => nonanoate [external] + adenosine 5'-diphosphate [internal] + Phosphoric acid [internal]
   Genes: BBMN68_1797 or BBMN68_1460

2017. TO3001028
   H2O [internal] + (9z)-hexadec-9-enoate [external] + Adenosine 5'-triphosphate [internal] => (9z)-hexadec-9-enoate [internal] + adenosine 5'-diphosphate [internal] + Phosphoric acid [internal]
   Genes: BBMN68_1460

2018. TI3000669
   H2O [internal] + (9z)-hexadec-9-enoate [internal] + Adenosine 5'-triphosphate [internal] => (9z)-hexadec-9-enoate [external] + adenosine 5'-diphosphate [internal] + Phosphoric acid [internal]
   Genes: BBMN68_1797 or BBMN68_1460

2019. TI3000650
   H2O [internal] + 3,7,11,15-tetramethylhexadecanoic acid [internal] + Adenosine 5'-triphosphate [internal] => adenosine 5'-diphosphate [internal] + Phosphoric acid [internal] + 3,7,11,15-tetramethylhexadecanoic acid [external]
   Genes: BBMN68_1797 or BBMN68_1460

2020. TO3001009
   H2O [internal] + Adenosine 5'-triphosphate [internal] + 3,7,11,15-tetramethylhexadecanoic acid [external] => 3,7,11,15-tetramethylhexadecanoic acid [internal] + adenosine 5'-diphosphate [internal] + Phosphoric acid [internal]
   Genes: BBMN68_1460

2021. TO1111854
   Aldose [external] + Na [external] => Aldose [internal] + Na [internal]
   Genes: BBMN68_1664

2022. TO3001011
   H2O [internal] + butyric acid [external] + Adenosine 5'-triphosphate [internal] => butyric acid [internal] + adenosine 5'-diphosphate [internal] + Phosphoric acid [internal]
   Genes: BBMN68_1460

2023. TI3000652
   H2O [internal] + Adenosine 5'-triphosphate [internal] + butyric acid [internal] => butyric acid [external] + adenosine 5'-diphosphate [internal] + Phosphoric acid [internal]
   Genes: BBMN68_1797 or BBMN68_1460

2024. TO3001015
   H2O [internal] + Adenosine 5'-triphosphate [internal] + Lignoceric acid [external] => adenosine 5'-diphosphate [internal] + Phosphoric acid [internal] + Lignoceric acid [internal]
   Genes: BBMN68_1460

2025. TI3000656
   H2O [internal] + Adenosine 5'-triphosphate [internal] + Lignoceric acid [internal] => adenosine 5'-diphosphate [internal] + Lignoceric acid [external] + Phosphoric acid [internal]
   Genes: BBMN68_1797 or BBMN68_1460

2026. TO3001014
   H2O [internal] + pentanoic acid [external] + Adenosine 5'-triphosphate [internal] => pentanoic acid [internal] + adenosine 5'-diphosphate [internal] + Phosphoric acid [internal]
   Genes: BBMN68_1460

2027. TI3000655
   H2O [internal] + pentanoic acid [internal] + Adenosine 5'-triphosphate [internal] => pentanoic acid [external] + adenosine 5'-diphosphate [internal] + Phosphoric acid [internal]
   Genes: BBMN68_1797 or BBMN68_1460

2028. TO3001013
   H2O [internal] + Adenosine 5'-triphosphate [internal] + 18-hydroxyoleate [external] => 18-hydroxyoleate [internal] + adenosine 5'-diphosphate [internal] + Phosphoric acid [internal]
   Genes: BBMN68_1460

2029. TI3000654
   H2O [internal] + Adenosine 5'-triphosphate [internal] + 18-hydroxyoleate [internal] => 18-hydroxyoleate [external] + adenosine 5'-diphosphate [internal] + Phosphoric acid [internal]
   Genes: BBMN68_1797 or BBMN68_1460

2030. TO1105176
   Na [external] + D-glycero-D-manno-Heptitol [external] => D-glycero-D-manno-Heptitol [internal] + Na [internal]
   Genes: BBMN68_1664

2031. TO3001017
   (5Z,8Z,10E,14Z)-12-Oxoicosa-5,8,10,14-tetraenoic acid [external] + H2O [internal] + Adenosine 5'-triphosphate [internal] => adenosine 5'-diphosphate [internal] + Phosphoric acid [internal] + (5Z,8Z,10E,14Z)-12-Oxoicosa-5,8,10,14-tetraenoic acid [internal]
   Genes: BBMN68_1460

2032. TI3000658
   H2O [internal] + Adenosine 5'-triphosphate [internal] + (5Z,8Z,10E,14Z)-12-Oxoicosa-5,8,10,14-tetraenoic acid [internal] => (5Z,8Z,10E,14Z)-12-Oxoicosa-5,8,10,14-tetraenoic acid [external] + adenosine 5'-diphosphate [internal] + Phosphoric acid [internal]
   Genes: BBMN68_1797 or BBMN68_1460

2033. TI0000274
   2-Amino-5-ureidovaleric acid [internal] => 2-Amino-5-ureidovaleric acid [external]
   Genes: BBMN68_1304

2034. TR1000274
   2-Amino-5-ureidovaleric acid [external] + H+ [external] <=> H+ [internal] + 2-Amino-5-ureidovaleric acid [internal]
   Genes: BBMN68_512 or BBMN68_1448

2035. TO1000274
   2-Amino-5-ureidovaleric acid [external] + H+ [external] => H+ [internal] + 2-Amino-5-ureidovaleric acid [internal]
   Genes: BBMN68_512 or BBMN68_1448 or BBMN68_911 or BBMN68_1593

2036. TI0000275
   3-Anthraniloyl-L-alanine [internal] => 3-Anthraniloyl-L-alanine [external]
   Genes: BBMN68_1304

2037. TR1000275
   3-Anthraniloyl-L-alanine [external] + H+ [external] <=> H+ [internal] + 3-Anthraniloyl-L-alanine [internal]
   Genes: BBMN68_512 or BBMN68_1448

2038. TO1000275
   3-Anthraniloyl-L-alanine [external] + H+ [external] => H+ [internal] + 3-Anthraniloyl-L-alanine [internal]
   Genes: BBMN68_512 or BBMN68_1448 or BBMN68_911 or BBMN68_1593

2039. TO1101186
   Na [external] + l-fuculose [external] => Na [internal] + l-fuculose [internal]
   Genes: BBMN68_1664

2040. TO1101184
   Na [external] + L-Fructose [external] => Na [internal] + L-Fructose [internal]
   Genes: BBMN68_1664

2041. TO1101187
   d-gulitol [external] + Na [external] => Na [internal] + d-gulitol [internal]
   Genes: BBMN68_1664

2042. TI0012261
   N-Methyl-L-amino acid [internal] => N-Methyl-L-amino acid [external]
   Genes: BBMN68_1304

2043. TR1012261
   N-Methyl-L-amino acid [external] + H+ [external] <=> N-Methyl-L-amino acid [internal] + H+ [internal]
   Genes: BBMN68_512 or BBMN68_1448

2044. TO1012261
   N-Methyl-L-amino acid [external] + H+ [external] => N-Methyl-L-amino acid [internal] + H+ [internal]
   Genes: BBMN68_512 or BBMN68_1448 or BBMN68_911 or BBMN68_1593

2045. TI3001508
   Indolebutyric acid [internal] + H2O [internal] + Adenosine 5'-triphosphate [internal] => Indolebutyric acid [external] + adenosine 5'-diphosphate [internal] + Phosphoric acid [internal]
   Genes: BBMN68_1473 or BBMN68_1460

2046. TO3001986
   H2O [internal] + Indolebutyric acid [external] + Adenosine 5'-triphosphate [internal] => Indolebutyric acid [internal] + adenosine 5'-diphosphate [internal] + Phosphoric acid [internal]
   Genes: BBMN68_1460

2047. TI2008145
   Indolebutyric acid [internal] + H+ [external] => Indolebutyric acid [external] + H+ [internal]
   Genes: BBMN68_1537 or BBMN68_1042

2048. TI0001106
   D-2-Amino-4-methylvaleric acid [internal] => D-2-Amino-4-methylvaleric acid [external]
   Genes: BBMN68_1304

2049. TR1001106
   D-2-Amino-4-methylvaleric acid [external] + H+ [external] <=> H+ [internal] + D-2-Amino-4-methylvaleric acid [internal]
   Genes: BBMN68_512 or BBMN68_1448

2050. TO1001106
   D-2-Amino-4-methylvaleric acid [external] + H+ [external] => H+ [internal] + D-2-Amino-4-methylvaleric acid [internal]
   Genes: BBMN68_512 or BBMN68_1448 or BBMN68_911 or BBMN68_1593

2051. TI0000250
   alpha-methylguanidino acetic acid [internal] => alpha-methylguanidino acetic acid [external]
   Genes: BBMN68_1304

2052. TR1000250
   alpha-methylguanidino acetic acid [external] + H+ [external] <=> alpha-methylguanidino acetic acid [internal] + H+ [internal]
   Genes: BBMN68_512 or BBMN68_1448

2053. TO1000250
   alpha-methylguanidino acetic acid [external] + H+ [external] => alpha-methylguanidino acetic acid [internal] + H+ [internal]
   Genes: BBMN68_512 or BBMN68_1448 or BBMN68_911 or BBMN68_1593

2054. TI0001101
   Aminoformic acid [internal] => Aminoformic acid [external]
   Genes: BBMN68_1304

2055. TR1001101
   Aminoformic acid [external] + H+ [external] <=> Aminoformic acid [internal] + H+ [internal]
   Genes: BBMN68_512 or BBMN68_1448

2056. TO1001101
   Aminoformic acid [external] + H+ [external] => Aminoformic acid [internal] + H+ [internal]
   Genes: BBMN68_512 or BBMN68_1448 or BBMN68_911 or BBMN68_1593

2057. TO1101164
   Na [external] + d-rhamnose [external] => Na [internal] + d-rhamnose [internal]
   Genes: BBMN68_1664

2058. TI0001573
   (s)-2-aminobutanoate [internal] => (s)-2-aminobutanoate [external]
   Genes: BBMN68_1304

2059. TR1001573
   (s)-2-aminobutanoate [external] + H+ [external] <=> (s)-2-aminobutanoate [internal] + H+ [internal]
   Genes: BBMN68_512 or BBMN68_1448

2060. TO1001573
   (s)-2-aminobutanoate [external] + H+ [external] => (s)-2-aminobutanoate [internal] + H+ [internal]
   Genes: BBMN68_512 or BBMN68_1448 or BBMN68_911 or BBMN68_1593

2061. TO1101171
   Na [external] + galactitol [external] => Na [internal] + galactitol [internal]
   Genes: BBMN68_1664

2062. TI0002414
   L-2-Amino-6-oxopimelate [internal] => L-2-Amino-6-oxopimelate [external]
   Genes: BBMN68_1304

2063. TR1002414
   L-2-Amino-6-oxopimelate [external] + H+ [external] <=> L-2-Amino-6-oxopimelate [internal] + H+ [internal]
   Genes: BBMN68_512 or BBMN68_1448

2064. TO1002414
   L-2-Amino-6-oxopimelate [external] + H+ [external] => L-2-Amino-6-oxopimelate [internal] + H+ [internal]
   Genes: BBMN68_512 or BBMN68_1448 or BBMN68_911 or BBMN68_1593

2065. TO1115390
   Na [external] + n-acetyl-alpha-d-galactosamine 1-phosphate [external] => Na [internal] + n-acetyl-alpha-d-galactosamine 1-phosphate [internal]
   Genes: BBMN68_1664

2066. TI0002007
   n-acetyl-d-tryptophan [internal] => n-acetyl-d-tryptophan [external]
   Genes: BBMN68_1304

2067. TO1002007
   n-acetyl-d-tryptophan [external] + H+ [external] => H+ [internal] + n-acetyl-d-tryptophan [internal]
   Genes: BBMN68_512 or BBMN68_1448 or BBMN68_911 or BBMN68_1593

2068. TO1009391
   roxithromycin [external] + H+ [external] => H+ [internal] + roxithromycin [internal]
   Genes: BBMN68_849

2069. TI3000928
   H2O [internal] + Adenosine 5'-triphosphate [internal] + roxithromycin [internal] => roxithromycin [external] + adenosine 5'-diphosphate [internal] + Phosphoric acid [internal]
   Genes: BBMN68_1797 or BBMN68_1473 or BBMN68_1460

2070. TO3001591
   H2O [internal] + Adenosine 5'-triphosphate [internal] + roxithromycin [external] => adenosine 5'-diphosphate [internal] + roxithromycin [internal] + Phosphoric acid [internal]
   Genes: BBMN68_1460

2071. TO1100492
   Na [external] + N-Acetyl-D-mannosamine [external] => Na [internal] + N-Acetyl-D-mannosamine [internal]
   Genes: BBMN68_1664

2072. TI3001348
   H2O [internal] + Adenosine 5'-triphosphate [internal] + deoxycholoyl-coa [internal] => deoxycholoyl-coa [external] + adenosine 5'-diphosphate [internal] + Phosphoric acid [internal]
   Genes: BBMN68_1460

2073. TO3000682
   H2O [internal] + Adenosine 5'-triphosphate [internal] + deoxycholoyl-coa [external] => deoxycholoyl-coa [internal] + adenosine 5'-diphosphate [internal] + Phosphoric acid [internal]
   Genes: BBMN68_1460

2074. TI3001351
   H2O [internal] + Adenosine 5'-triphosphate [internal] + 4,4-dimethyl-8,24-cholestadienol [internal] => 4,4-dimethyl-8,24-cholestadienol [external] + adenosine 5'-diphosphate [internal] + Phosphoric acid [internal]
   Genes: BBMN68_1460

2075. TO3000685
   H2O [internal] + 4,4-dimethyl-8,24-cholestadienol [external] + Adenosine 5'-triphosphate [internal] => 4,4-dimethyl-8,24-cholestadienol [internal] + adenosine 5'-diphosphate [internal] + Phosphoric acid [internal]
   Genes: BBMN68_1460

2076. TO1114652
   L-Gulose [external] + Na [external] => L-Gulose [internal] + Na [internal]
   Genes: BBMN68_1664

2077. TO1011324
   mycinamicin vii [external] + H+ [external] => H+ [internal] + mycinamicin vii [internal]
   Genes: BBMN68_849

2078. TI3000927
   H2O [internal] + Adenosine 5'-triphosphate [internal] + mycinamicin vii [internal] => mycinamicin vii [external] + adenosine 5'-diphosphate [internal] + Phosphoric acid [internal]
   Genes: BBMN68_1797 or BBMN68_1473 or BBMN68_1460

2079. TO3001590
   H2O [internal] + mycinamicin vii [external] + Adenosine 5'-triphosphate [internal] => adenosine 5'-diphosphate [internal] + Phosphoric acid [internal] + mycinamicin vii [internal]
   Genes: BBMN68_1460

2080. TO1100059
   Na [external] + l-ascorbic acid [external] => Na [internal] + l-ascorbic acid [internal]
   Genes: BBMN68_632

2081. TO1101383
   Na [external] + d-erythrulose [external] => Na [internal] + d-erythrulose [internal]
   Genes: BBMN68_1664

2082. TO3001602
   H2O [internal] + teicoplanin [external] + Adenosine 5'-triphosphate [internal] => teicoplanin [internal] + adenosine 5'-diphosphate [internal] + Phosphoric acid [internal]
   Genes: BBMN68_1460

2083. TI3000939
   H2O [internal] + teicoplanin [internal] + Adenosine 5'-triphosphate [internal] => teicoplanin [external] + adenosine 5'-diphosphate [internal] + Phosphoric acid [internal]
   Genes: BBMN68_1797 or BBMN68_1473 or BBMN68_1460

2084. TO3001601
   Premithramycin A3' [external] + H2O [internal] + Adenosine 5'-triphosphate [internal] => Premithramycin A3' [internal] + adenosine 5'-diphosphate [internal] + Phosphoric acid [internal]
   Genes: BBMN68_1460

2085. TI3000938
   H2O [internal] + Premithramycin A3' [internal] + Adenosine 5'-triphosphate [internal] => Premithramycin A3' [external] + adenosine 5'-diphosphate [internal] + Phosphoric acid [internal]
   Genes: BBMN68_1797 or BBMN68_1473 or BBMN68_1460

2086. TO1101395
   Na [external] + l-erythrulose [external] => Na [internal] + l-erythrulose [internal]
   Genes: BBMN68_1664

2087. TO1102241
   Na [external] + d-mannosamine [external] => Na [internal] + d-mannosamine [internal]
   Genes: BBMN68_1664

2088. TO1100417
   Na [external] + L-Arabinitol [external] => Na [internal] + L-Arabinitol [internal]
   Genes: BBMN68_1664

2089. TO1101757
   Na [external] + n-acetylmuramic acid [external] => Na [internal] + n-acetylmuramic acid [internal]
   Genes: BBMN68_1664

2090. TI3000904
   H2O [internal] + 4,5-methylenedioxy-6-hydroxyaurone [internal] + Adenosine 5'-triphosphate [internal] => 4,5-methylenedioxy-6-hydroxyaurone [external] + adenosine 5'-diphosphate [internal] + Phosphoric acid [internal]
   Genes: BBMN68_1797 or BBMN68_1473 or BBMN68_1460

2091. TO3001566
   H2O [internal] + 4,5-methylenedioxy-6-hydroxyaurone [external] + Adenosine 5'-triphosphate [internal] => 4,5-methylenedioxy-6-hydroxyaurone [internal] + adenosine 5'-diphosphate [internal] + Phosphoric acid [internal]
   Genes: BBMN68_1460

2092. TI3000903
   echinomycin [internal] + H2O [internal] + Adenosine 5'-triphosphate [internal] => echinomycin [external] + adenosine 5'-diphosphate [internal] + Phosphoric acid [internal]
   Genes: BBMN68_1797 or BBMN68_1473 or BBMN68_1460

2093. TO3001565
   H2O [internal] + echinomycin [external] + Adenosine 5'-triphosphate [internal] => echinomycin [internal] + adenosine 5'-diphosphate [internal] + Phosphoric acid [internal]
   Genes: BBMN68_1460

2094. TI3000902
   H2O [internal] + Ecteinascidin 743 [internal] + Adenosine 5'-triphosphate [internal] => Ecteinascidin 743 [external] + adenosine 5'-diphosphate [internal] + Phosphoric acid [internal]
   Genes: BBMN68_1797 or BBMN68_1473 or BBMN68_1460

2095. TO3001564
   H2O [internal] + Ecteinascidin 743 [external] + Adenosine 5'-triphosphate [internal] => Ecteinascidin 743 [internal] + adenosine 5'-diphosphate [internal] + Phosphoric acid [internal]
   Genes: BBMN68_1460

2096. TI3000908
   H2O [internal] + Adenosine 5'-triphosphate [internal] + Carminomycin [internal] => adenosine 5'-diphosphate [internal] + Phosphoric acid [internal] + Carminomycin [external]
   Genes: BBMN68_1797 or BBMN68_1473 or BBMN68_1460

2097. TO3001571
   H2O [internal] + Adenosine 5'-triphosphate [internal] + Carminomycin [external] => adenosine 5'-diphosphate [internal] + Phosphoric acid [internal] + Carminomycin [internal]
   Genes: BBMN68_1797 or BBMN68_1473 or BBMN68_1460

2098. TO1101307
   d-arabinol [external] + Na [external] => Na [internal] + d-arabinol [internal]
   Genes: BBMN68_1664

2099. TI3000906
   H2O [internal] + Adenosine 5'-triphosphate [internal] + Ciprofloxacin [internal] => adenosine 5'-diphosphate [internal] + Phosphoric acid [internal] + Ciprofloxacin [external]
   Genes: (BBMN68_1459 and BBMN68_1460) or BBMN68_1797 or BBMN68_1473

2100. TO3001568
   H2O [internal] + Adenosine 5'-triphosphate [internal] + Ciprofloxacin [external] => adenosine 5'-diphosphate [internal] + Phosphoric acid [internal] + Ciprofloxacin [internal]
   Genes: BBMN68_1460

2101. TI3000905
   H2O [internal] + Adenosine 5'-triphosphate [internal] + Neocarzinostatin chromophore [internal] => Neocarzinostatin chromophore [external] + adenosine 5'-diphosphate [internal] + Phosphoric acid [internal]
   Genes: BBMN68_1797 or BBMN68_1473 or BBMN68_1460

2102. TO3001567
   H2O [internal] + Neocarzinostatin chromophore [external] + Adenosine 5'-triphosphate [internal] => adenosine 5'-diphosphate [internal] + Phosphoric acid [internal] + Neocarzinostatin chromophore [internal]
   Genes: BBMN68_1460

2103. TI3000909
   H2O [internal] + Adenosine 5'-triphosphate [internal] + uk 63598 [internal] => adenosine 5'-diphosphate [internal] + Phosphoric acid [internal] + uk 63598 [external]
   Genes: BBMN68_1797 or BBMN68_1473 or BBMN68_1460

2104. TO3001572
   H2O [internal] + Adenosine 5'-triphosphate [internal] + uk 63598 [external] => uk 63598 [internal] + adenosine 5'-diphosphate [internal] + Phosphoric acid [internal]
   Genes: BBMN68_1460

2105. TO1101792
   2-Dehydro-D-glucose [external] + Na [external] => Na [internal] + 2-Dehydro-D-glucose [internal]
   Genes: BBMN68_1664

2106. TI3000926
   H2O [internal] + Adenosine 5'-triphosphate [internal] + carbenicillin [internal] => carbenicillin [external] + adenosine 5'-diphosphate [internal] + Phosphoric acid [internal]
   Genes: BBMN68_1797 or BBMN68_1473 or BBMN68_1460

2107. TO3001589
   H2O [internal] + carbenicillin [external] + Adenosine 5'-triphosphate [internal] => carbenicillin [internal] + adenosine 5'-diphosphate [internal] + Phosphoric acid [internal]
   Genes: BBMN68_1460

2108. TI3000924
   H2O [internal] + Adenosine 5'-triphosphate [internal] + Brocillin [internal] => adenosine 5'-diphosphate [internal] + Phosphoric acid [internal] + Brocillin [external]
   Genes: BBMN68_1797 or BBMN68_1473 or BBMN68_1460

2109. TO3001587
   H2O [internal] + Adenosine 5'-triphosphate [internal] + Brocillin [external] => adenosine 5'-diphosphate [internal] + Phosphoric acid [internal] + Brocillin [internal]
   Genes: BBMN68_1460

2110. TI3000923
   H2O [internal] + Adenosine 5'-triphosphate [internal] + landomycin a [internal] => landomycin a [external] + adenosine 5'-diphosphate [internal] + Phosphoric acid [internal]
   Genes: BBMN68_1797 or BBMN68_1473 or BBMN68_1460

2111. TO3001586
   H2O [internal] + Adenosine 5'-triphosphate [internal] + landomycin a [external] => adenosine 5'-diphosphate [internal] + Phosphoric acid [internal] + landomycin a [internal]
   Genes: BBMN68_1460

2112. TO1102611
   N-Acetyl-alpha-D-glucosamine 1-phosphate [external] + Na [external] => Na [internal] + N-Acetyl-alpha-D-glucosamine 1-phosphate [internal]
   Genes: BBMN68_1664

2113. TI3000921
   H2O [internal] + bambermycin [internal] + Adenosine 5'-triphosphate [internal] => bambermycin [external] + adenosine 5'-diphosphate [internal] + Phosphoric acid [internal]
   Genes: BBMN68_1797 or BBMN68_1473 or BBMN68_1460

2114. TO3001584
   H2O [internal] + bambermycin [external] + Adenosine 5'-triphosphate [internal] => bambermycin [internal] + adenosine 5'-diphosphate [internal] + Phosphoric acid [internal]
   Genes: BBMN68_1460

2115. TI3000920
   H2O [internal] + Oxytetracycline [internal] + Adenosine 5'-triphosphate [internal] => Oxytetracycline [external] + adenosine 5'-diphosphate [internal] + Phosphoric acid [internal]
   Genes: (BBMN68_1459 and BBMN68_1460) or (BBMN68_1473 and BBMN68_1472) or BBMN68_1797

2116. TO3001583
   H2O [internal] + Oxytetracycline [external] + Adenosine 5'-triphosphate [internal] => Oxytetracycline [internal] + adenosine 5'-diphosphate [internal] + Phosphoric acid [internal]
   Genes: BBMN68_1460

2117. TI3000913
   H2O [internal] + Adenosine 5'-triphosphate [internal] + Hygromycin A [internal] => adenosine 5'-diphosphate [internal] + Phosphoric acid [internal] + Hygromycin A [external]
   Genes: BBMN68_1797 or BBMN68_1473 or BBMN68_1460

2118. TO3001576
   H2O [internal] + Adenosine 5'-triphosphate [internal] + Hygromycin A [external] => adenosine 5'-diphosphate [internal] + Hygromycin A [internal] + Phosphoric acid [internal]
   Genes: BBMN68_1460

2119. TI3000918
   H2O [internal] + Adenosine 5'-triphosphate [internal] + mupirocin [internal] => adenosine 5'-diphosphate [internal] + Phosphoric acid [internal] + mupirocin [external]
   Genes: BBMN68_1797 or BBMN68_1473 or BBMN68_1460

2120. TO3001581
   H2O [internal] + Adenosine 5'-triphosphate [internal] + mupirocin [external] => adenosine 5'-diphosphate [internal] + Phosphoric acid [internal] + mupirocin [internal]
   Genes: BBMN68_1460

2121. TI3000917
   H2O [internal] + Adenosine 5'-triphosphate [internal] + 2-acetamidofluorene [internal] => 2-acetamidofluorene [external] + adenosine 5'-diphosphate [internal] + Phosphoric acid [internal]
   Genes: BBMN68_1797 or BBMN68_1473 or BBMN68_1460

2122. TO3001580
   H2O [internal] + 2-acetamidofluorene [external] + Adenosine 5'-triphosphate [internal] => 2-acetamidofluorene [internal] + adenosine 5'-diphosphate [internal] + Phosphoric acid [internal]
   Genes: BBMN68_1460

2123. TO1100448
   Na [external] + d-glyceraldehyde [external] => d-glyceraldehyde [internal] + Na [internal]
   Genes: BBMN68_1664

2124. TI3000910
   H2O [internal] + Rifamycin B [internal] + Adenosine 5'-triphosphate [internal] => Rifamycin B [external] + adenosine 5'-diphosphate [internal] + Phosphoric acid [internal]
   Genes: BBMN68_1797 or BBMN68_1473 or BBMN68_1460

2125. TO3001573
   H2O [internal] + Rifamycin B [external] + Adenosine 5'-triphosphate [internal] => Rifamycin B [internal] + adenosine 5'-diphosphate [internal] + Phosphoric acid [internal]
   Genes: BBMN68_1460

2126. TO1105269
   beta-D-Sedoheptulopyranose [external] + Na [external] => Na [internal] + beta-D-Sedoheptulopyranose [internal]
   Genes: BBMN68_1664

2127. TO1105267
   Ribose [external] + Na [external] => Na [internal] + Ribose [internal]
   Genes: BBMN68_1664

2128. TO1105266
   quinovose [external] + Na [external] => Na [internal] + quinovose [internal]
   Genes: BBMN68_1664

2129. TO1105263
   beta-d-glucosamine [external] + Na [external] => Na [internal] + beta-d-glucosamine [internal]
   Genes: BBMN68_1664

2130. TI3000936
   H2O [internal] + 4,4'-Dihydroxy-2,2-diphenylbutane [internal] + Adenosine 5'-triphosphate [internal] => 4,4'-Dihydroxy-2,2-diphenylbutane [external] + adenosine 5'-diphosphate [internal] + Phosphoric acid [internal]
   Genes: BBMN68_1797 or BBMN68_1473 or BBMN68_1460

2131. TO3001599
   H2O [internal] + 4,4'-Dihydroxy-2,2-diphenylbutane [external] + Adenosine 5'-triphosphate [internal] => 4,4'-Dihydroxy-2,2-diphenylbutane [internal] + adenosine 5'-diphosphate [internal] + Phosphoric acid [internal]
   Genes: BBMN68_1460

2132. TI3000935
   H2O [internal] + Sirolimus [internal] + Adenosine 5'-triphosphate [internal] => Sirolimus [external] + adenosine 5'-diphosphate [internal] + Phosphoric acid [internal]
   Genes: BBMN68_1797 or BBMN68_1473 or BBMN68_1460

2133. TO3001598
   H2O [internal] + Sirolimus [external] + Adenosine 5'-triphosphate [internal] => Sirolimus [internal] + adenosine 5'-diphosphate [internal] + Phosphoric acid [internal]
   Genes: BBMN68_1460

2134. TI3000934
   H2O [internal] + clavulanic acid [internal] + Adenosine 5'-triphosphate [internal] => adenosine 5'-diphosphate [internal] + Phosphoric acid [internal] + clavulanic acid [external]
   Genes: BBMN68_1797 or BBMN68_1473 or BBMN68_1460

2135. TO3001597
   H2O [internal] + Adenosine 5'-triphosphate [internal] + clavulanic acid [external] => clavulanic acid [internal] + adenosine 5'-diphosphate [internal] + Phosphoric acid [internal]
   Genes: BBMN68_1460

2136. TO3001594
   H2O [internal] + Bleomycin B2 [external] + Adenosine 5'-triphosphate [internal] => Bleomycin B2 [internal] + adenosine 5'-diphosphate [internal] + Phosphoric acid [internal]
   Genes: BBMN68_1460

2137. TI3000931
   H2O [internal] + Bleomycin B2 [internal] + Adenosine 5'-triphosphate [internal] => Bleomycin B2 [external] + adenosine 5'-diphosphate [internal] + Phosphoric acid [internal]
   Genes: BBMN68_1797 or BBMN68_1473 or BBMN68_1460

2138. TO3001596
   H2O [internal] + Adenosine 5'-triphosphate [internal] + 13-deoxydaunorubicin [external] => adenosine 5'-diphosphate [internal] + Phosphoric acid [internal] + 13-deoxydaunorubicin [internal]
   Genes: BBMN68_1797 or BBMN68_1473 or BBMN68_1460

2139. TI3000933
   H2O [internal] + Adenosine 5'-triphosphate [internal] + 13-deoxydaunorubicin [internal] => adenosine 5'-diphosphate [internal] + Phosphoric acid [internal] + 13-deoxydaunorubicin [external]
   Genes: BBMN68_1797 or BBMN68_1473 or BBMN68_1460

2140. TO3001595
   H2O [internal] + Adenosine 5'-triphosphate [internal] + Doxycycline [external] => adenosine 5'-diphosphate [internal] + Phosphoric acid [internal] + Doxycycline [internal]
   Genes: BBMN68_1460

2141. TI3000932
   H2O [internal] + Adenosine 5'-triphosphate [internal] + Doxycycline [internal] => adenosine 5'-diphosphate [internal] + Phosphoric acid [internal] + Doxycycline [external]
   Genes: (BBMN68_1459 and BBMN68_1460) or (BBMN68_1473 and BBMN68_1472) or BBMN68_1797

2142. TO1122637
   Na [external] + alpha-L-Fucopyranose [external] => alpha-L-Fucopyranose [internal] + Na [internal]
   Genes: BBMN68_1664

2143. TO1100832
   Na [external] + 2-Acetamido-2-deoxy-D-galactose [external] => Na [internal] + 2-Acetamido-2-deoxy-D-galactose [internal]
   Genes: BBMN68_1664

2144. TO1103019
   N-Acetyl-beta-D-galactosamine [external] + Na [external] => N-Acetyl-beta-D-galactosamine [internal] + Na [internal]
   Genes: BBMN68_1664

2145. TO1116352
   Na [external] + 1,5-anhydro-d-mannitol [external] => 1,5-anhydro-d-mannitol [internal] + Na [internal]
   Genes: BBMN68_1664

2146. TO1103025
   Ribulose [external] + Na [external] => Na [internal] + Ribulose [internal]
   Genes: BBMN68_1664

2147. TO1108711
   Na [external] + 6-Deoxy-2,3-di-O-methyl-D-allo-hexose [external] => Na [internal] + 6-Deoxy-2,3-di-O-methyl-D-allo-hexose [internal]
   Genes: BBMN68_1664

2148. TO3001545
   H2O [internal] + Bacitracin [external] + Adenosine 5'-triphosphate [internal] => Bacitracin [internal] + adenosine 5'-diphosphate [internal] + Phosphoric acid [internal]
   Genes: BBMN68_1460

2149. TI3000118
   H2O [internal] + Bacitracin [internal] + Adenosine 5'-triphosphate [internal] => Bacitracin [external] + adenosine 5'-diphosphate [internal] + Phosphoric acid [internal]
   Genes: BBMN68_1797 or BBMN68_1473 or BBMN68_1460